Cardiolipin Biosynthesis CL(a-13:0/a-15:0/18:2(9Z,11Z)/a-21:0)[rac] (PW365298)

Organism: Homo sapiens
Category: Metabolic

Summary:
Cardiolipin (CL) is an important component of the inner mitochondrial membrane where it constitutes about 20% of the total lipid composition. It is essential for the optimal function of numerous enzymes that are involved in mitochondrial energy metabolism (Wikipedia). Cardiolipin biosynthesis occurs mainly in the mitochondria, but there also exists an alternative synthesis route for CDP-diacylglycerol that takes place in the endoplasmic reticulum. This second route may supplement this pathway. All membrane-localized enzymes are coloured dark green in the image. First, dihydroxyacetone phosphate (or glycerone phosphate) from glycolysis is used by the cytosolic enzyme glycerol-3-phosphate dehydrogenase [NAD(+)] to synthesize sn-glycerol 3-phosphate. Second, the mitochondrial outer membrane enzyme glycerol-3-phosphate acyltransferase esterifies an acyl-group to the sn-1 position of sn-glycerol 3-phosphate to form 1-acyl-sn-glycerol 3-phosphate (lysophosphatidic acid or LPA). Third, the enzyme 1-acyl-sn-glycerol-3-phosphate acyltransferase converts LPA into phosphatidic acid (PA or 1,2-diacyl-sn-glycerol 3-phosphate) by esterifying an acyl-group to the sn-2 position of the glycerol backbone. PA is then transferred to the inner mitochondrial membrane to continue cardiolipin synthesis. Fourth, magnesium-dependent phosphatidate cytidylyltransferase catalyzes the conversion of PA into CDP-diacylglycerol. Fifth, CDP-diacylglycerol--glycerol-3-phosphate 3-phosphatidyltransferase synthesizes phosphatidylglycerophosphate (PGP). Sixth, phosphatidylglycerophosphatase and protein-tyrosine phosphatase dephosphorylates PGP to form phosphatidylglycerol (PG). Last, cardiolipin synthase catalyzes the synthesis of cardiolipin by transferring a phosphatidyl group from a second CDP-diacylglycerol to PG. It requires a divalent metal cation cofactor.

Reactions among these elements:
1. Dihydroxyacetone phosphate + NADH => Glycerol 3-phosphate + NAD; catalysed by Glycerol-3-phosphate dehydrogenase [NAD(+)], cytoplasmic (GPD1)
2. Anteisotridecanoyl-CoA + Glycerol 3-phosphate => Coenzyme A + LysoPA(a-13:0/0:0); catalysed by Glycerol-3-phosphate acyltransferase (GPAM)
3. LysoPA(a-13:0/0:0) + Anteisopentadecanoyl-CoA => PA(a-13:0/a-15:0) + Coenzyme A; catalysed by 1-Acyl-sn-glycerol-3-phosphate acyltransferase epsilon (AGPAT5)
4. Cytidine triphosphate + PA(a-13:0/a-15:0) => Pyrophosphate + CDP-DG(a-13:0/a-15:0); catalysed by Phosphatidate cytidylyltransferase 2 (CDS2)
5. CDP-DG(a-13:0/a-15:0) + Glycerol 3-phosphate => PGP(a-13:0/a-15:0) + Cytidine monophosphate; catalysed by CDP-diacylglycerol--glycerol-3-phosphate 3-phosphatidyltransferase, mitochondrial (PGS1)

Proteins:
Glycerol-3-phosphate dehydrogenase [NAD(+)], cytoplasmic (GPD1, P21695); 1-Acyl-sn-glycerol-3-phosphate acyltransferase epsilon (AGPAT5, Q9NUQ2); Phosphatidate cytidylyltransferase 2 (CDS2, O95674); CDP-diacylglycerol--glycerol-3-phosphate 3-phosphatidyltransferase, mitochondrial (PGS1, Q32NB8); Phosphatidylglycerophosphatase and protein-tyrosine phosphatase 1 (PTPMT1, Q8WUK0); Cardiolipin synthase (CRLS1, Q9UJA2); Glycerol-3-phosphate acyltransferase

Genes in the diagram:
GPAM

Metabolites:
Anteisopentadecanoyl-CoA; Anteisotridecanoyl-CoA; CDP-DG(18:2(9Z,11Z)/a-21:0); CDP-DG(a-13:0/a-15:0); Coenzyme A; Cytidine monophosphate; Cytidine triphosphate; Dihydroxyacetone phosphate; Glycerol 3-phosphate; Hydrogen Ion; LysoPA(a-13:0/0:0); NAD; NADH; PA(a-13:0/a-15:0); PG(16:0/16:0); PGP(a-13:0/a-15:0); Phosphate; Pyrophosphate; Water

References:
PMID 16678169, PMID 21173190, PMID 22409430, PMID 18238778